Biosynthesis of amino acids - Mammaliicoccus fleurettii
KEGG pathway sff01230
Organism: Mammaliicoccus fleurettii (Prokaryotes > Bacteria > Bacilli > Mammaliicoccus)
Genes are placed on KEGG's reference pathway by orthology. The organism may not use every step.
Class: Pathway map

[Valine/isoleucine biosynthesis, pyruvate => valine / 2-oxobutanoate => isoleucine (module M00019, complete in this genome)]
1) Pyruvate => (S)-2-Acetolactate. (S)-2-Acetolactate + CO2 <=> 2 Pyruvate (R00226, EC 2.2.1.6). Catalysed by acetolactate synthase I/II/III large subunit: ilvB (FOB90_03905), alsS (FOB90_08970); acetolactate synthase I/III small subunit: ilvN (FOB90_03910).
2) (S)-2-Acetolactate <=> 3-Hydroxy-3-methyl-2-oxobutanoic acid (R05071, EC 1.1.1.86). Catalysed by ketol-acid reductoisomerase: ilvC (FOB90_03915).
3) 3-Hydroxy-3-methyl-2-oxobutanoic acid => (R)-2,3-Dihydroxy-3-methylbutanoate. (R)-2,3-Dihydroxy-3-methylbutanoate + NADP+ <=> 3-Hydroxy-3-methyl-2-oxobutanoic acid + NADPH + H+ (R04440, EC 1.1.1.86). Catalysed by ketol-acid reductoisomerase: ilvC.
* Alternative to steps 2-3: (S)-2-Acetolactate => (R)-2,3-Dihydroxy-3-methylbutanoate. (R)-2,3-Dihydroxy-3-methylbutanoate + NADP+ <=> (S)-2-Acetolactate + NADPH + H+ (R04439, EC 1.1.1.86). Catalysed by ketol-acid reductoisomerase: ilvC.
4) (R)-2,3-Dihydroxy-3-methylbutanoate => 3-Methyl-2-oxobutanoic acid. (R)-2,3-Dihydroxy-3-methylbutanoate <=> 3-Methyl-2-oxobutanoic acid + H2O (R04441, EC 4.2.1.9). Catalysed by dihydroxy-acid dehydratase: ilvD (FOB90_03900).
5) 3-Methyl-2-oxobutanoic acid <=> L-Valine. L-Valine + 2-Oxoglutarate <=> 3-Methyl-2-oxobutanoic acid + L-Glutamate (R01214, EC 2.6.1.42). Catalysed by branched-chain amino acid aminotransferase: FOB90_08990.
6) New starting compound: 2-Oxobutanoate => (S)-2-Aceto-2-hydroxybutanoate. Pyruvate + 2-Oxobutanoate <=> (S)-2-Aceto-2-hydroxybutanoate + CO2 (R08648, EC 2.2.1.6). Catalysed by acetolactate synthase I/II/III large subunit: ilvB, alsS; acetolactate synthase I/III small subunit: ilvN.
7) (S)-2-Aceto-2-hydroxybutanoate <=> (R)-3-Hydroxy-3-methyl-2-oxopentanoate (R05069, EC 1.1.1.86). Catalysed by ketol-acid reductoisomerase: ilvC.
8) (R)-3-Hydroxy-3-methyl-2-oxopentanoate => (R)-2,3-Dihydroxy-3-methylpentanoate. (R)-2,3-Dihydroxy-3-methylpentanoate + NADP+ <=> (R)-3-Hydroxy-3-methyl-2-oxopentanoate + NADPH + H+ (R05068, EC 1.1.1.86). Catalysed by ketol-acid reductoisomerase: ilvC.
9) (R)-2,3-Dihydroxy-3-methylpentanoate => (S)-3-Methyl-2-oxopentanoic acid. (R)-2,3-Dihydroxy-3-methylpentanoate <=> (S)-3-Methyl-2-oxopentanoic acid + H2O (R05070, EC 4.2.1.9). Catalysed by dihydroxy-acid dehydratase: ilvD.
10) (S)-3-Methyl-2-oxopentanoic acid <=> L-Isoleucine. L-Isoleucine + 2-Oxoglutarate <=> (S)-3-Methyl-2-oxopentanoic acid + L-Glutamate (R02199, EC 2.6.1.42). Catalysed by branched-chain amino acid aminotransferase: FOB90_08990.

[Methionine biosynthesis, aspartate => homoserine => methionine (module M00017, complete in this genome)]
1) L-Aspartate => 4-Phospho-L-aspartate. ATP + L-Aspartate <=> ADP + 4-Phospho-L-aspartate (R00480, EC 2.7.2.4). Catalysed by aspartate kinase: FOB90_00450.
2) 4-Phospho-L-aspartate => L-Aspartate 4-semialdehyde. L-Aspartate 4-semialdehyde + Orthophosphate + NADP+ <=> 4-Phospho-L-aspartate + NADPH + H+ (R02291, EC 1.2.1.11). Catalysed by aspartate-semialdehyde dehydrogenase: FOB90_01010.
3) L-Aspartate 4-semialdehyde => L-Homoserine. L-Homoserine + NAD+ <=> L-Aspartate 4-semialdehyde + NADH + H+ (R01773, EC 1.1.1.3). Catalysed by homoserine dehydrogenase: FOB90_00455. Alternatively: L-Homoserine + NADP+ <=> L-Aspartate 4-semialdehyde + NADPH + H+ (R01775, EC 1.1.1.3). Catalysed by homoserine dehydrogenase: FOB90_00455.
4) L-Homoserine => O-Succinyl-L-homoserine. Succinyl-CoA + L-Homoserine <=> CoA + O-Succinyl-L-homoserine (R01777, EC 2.3.1.46). Catalysed by homoserine O-acetyltransferase/O-succinyltransferase: FOB90_07740.
5) O-Succinyl-L-homoserine => L-Cystathionine. O-Succinyl-L-homoserine + L-Cysteine <=> L-Cystathionine + Succinate (R03260, EC 2.5.1.48). Catalysed by cystathionine gamma-synthase: FOB90_07945.
6) From the product of step 3: L-Homoserine => O-Phospho-L-homoserine. ATP + L-Homoserine <=> ADP + O-Phospho-L-homoserine (R01771, EC 2.7.1.39). Catalysed by homoserine kinase: FOB90_00465.
7) O-Phospho-L-homoserine => L-Cystathionine. Reaction R13363. No gene is listed for this step.
8) L-Cystathionine => L-Homocysteine. L-Cystathionine + H2O <=> L-Homocysteine + Ammonia + Pyruvate (R01286, EC 4.4.1.13). Catalysed by cysteine-S-conjugate beta-lyase: FOB90_07940.
9) L-Homocysteine => L-Methionine. 5-Methyltetrahydrofolate + L-Homocysteine <=> Tetrahydrofolate + L-Methionine (R00946, EC 2.1.1.13). Catalysed by methionine synthase / methylenetetrahydrofolate reductase (NADH): FOB90_07935. Alternatively: 5-Methyltetrahydropteroyltri-L-glutamate + L-Homocysteine <=> Tetrahydropteroyltri-L-glutamate + L-Methionine (R04405, EC 2.1.1.14). Catalysed by 5-methyltetrahydropteroyltriglutamate--homocysteine methyltransferase: metE (FOB90_07930).

[Shikimate pathway, phosphoenolpyruvate + erythrose-4P => chorismate (module M00022, complete in this genome)]
1) Phosphoenolpyruvate + D-Erythrose 4-phosphate => 2-Dehydro-3-deoxy-D-arabino-heptonate 7-phosphate. Phosphoenolpyruvate + D-Erythrose 4-phosphate + H2O <=> 2-Dehydro-3-deoxy-D-arabino-heptonate 7-phosphate + Orthophosphate (R01826, EC 2.5.1.54). Catalysed by 3-deoxy-7-phosphoheptulonate synthase / chorismate mutase: aroF (FOB90_02610).
2) 2-Dehydro-3-deoxy-D-arabino-heptonate 7-phosphate => 3-Dehydroquinate. 2-Dehydro-3-deoxy-D-arabino-heptonate 7-phosphate <=> 3-Dehydroquinate + Orthophosphate (R03083, EC 4.2.3.4). Catalysed by 3-dehydroquinate synthase: FOB90_01325.
3) 3-Dehydroquinate => 3-Dehydroshikimate. 3-Dehydroquinate <=> 3-Dehydroshikimate + H2O (R03084, EC 4.2.1.10). Catalysed by 3-dehydroquinate dehydratase I: aroD (FOB90_10250).
4) 3-Dehydroshikimate => Shikimate. Shikimate + NADP+ <=> 3-Dehydroshikimate + NADPH + H+ (R02413, EC 1.1.1.25). Catalysed by shikimate dehydrogenase: aroE (FOB90_01960).
5) Shikimate => Shikimate 3-phosphate. ATP + Shikimate <=> ADP + Shikimate 3-phosphate (R02412, EC 2.7.1.71). Catalysed by shikimate kinase: FOB90_01640.
6) Shikimate 3-phosphate => 5-O-(1-Carboxyvinyl)-3-phosphoshikimate. Phosphoenolpyruvate + Shikimate 3-phosphate <=> Orthophosphate + 5-O-(1-Carboxyvinyl)-3-phosphoshikimate (R03460, EC 2.5.1.19). Catalysed by 3-phosphoshikimate 1-carboxyvinyltransferase: aroA (FOB90_01320).
7) 5-O-(1-Carboxyvinyl)-3-phosphoshikimate => Chorismate. 5-O-(1-Carboxyvinyl)-3-phosphoshikimate <=> Chorismate + Orthophosphate (R01714, EC 4.2.3.5). Catalysed by chorismate synthase: aroC (FOB90_01330).

[Glycolysis, core module involving three-carbon compounds (module M00002, complete in this genome)]
1) Glycerone phosphate <=> D-Glyceraldehyde 3-phosphate. D-Glyceraldehyde 3-phosphate <=> Glycerone phosphate (R01015, EC 5.3.1.1). Catalysed by triosephosphate isomerase (TIM): FOB90_10145.
2) D-Glyceraldehyde 3-phosphate <=> 3-Phospho-D-glyceroyl phosphate. D-Glyceraldehyde 3-phosphate + Orthophosphate + NAD+ <=> 3-Phospho-D-glyceroyl phosphate + NADH + H+ (R01061, EC 1.2.1.12, 1.2.1.59). Catalysed by glyceraldehyde 3-phosphate dehydrogenase (phosphorylating): gap (FOB90_10135); glyceraldehyde-3-phosphate dehydrogenase (NAD(P)+) (phosphorylating): FOB90_02360. Alternatively: D-Glyceraldehyde 3-phosphate + Orthophosphate + NADP+ <=> 3-Phospho-D-glyceroyl phosphate + NADPH + H+ (R01063, EC 1.2.1.59). Catalysed by glyceraldehyde-3-phosphate dehydrogenase (NAD(P)+) (phosphorylating): FOB90_02360.
3) 3-Phospho-D-glyceroyl phosphate <=> 3-Phospho-D-glycerate. ATP + 3-Phospho-D-glycerate <=> ADP + 3-Phospho-D-glyceroyl phosphate (R01512, EC 2.7.2.3). Catalysed by phosphoglycerate kinase: pgk (FOB90_10140).
4) 3-Phospho-D-glycerate <=> 2-Phospho-D-glycerate. 2-Phospho-D-glycerate <=> 3-Phospho-D-glycerate (R01518, EC 5.4.2.11, 5.4.2.12). Catalysed by 2,3-bisphosphoglycerate-dependent phosphoglycerate mutase: FOB90_09105; 2,3-bisphosphoglycerate-independent phosphoglycerate mutase: FOB90_10150.
5) 2-Phospho-D-glycerate <=> Phosphoenolpyruvate. 2-Phospho-D-glycerate <=> Phosphoenolpyruvate + H2O (R00658, EC 4.2.1.11). Catalysed by enolase 1/2/3: FOB90_10155.
6) Phosphoenolpyruvate => Pyruvate. ATP + Pyruvate <=> ADP + Phosphoenolpyruvate (R00200, EC 2.7.1.40). Catalysed by pyruvate kinase: pyk (FOB90_02400).

[Tryptophan biosynthesis, chorismate => tryptophan (module M00023, complete in this genome)]
1) Chorismate => Anthranilate. Chorismate + Ammonia <=> Anthranilate + Pyruvate + H2O (R00985, EC 4.1.3.27). Catalysed by anthranilate synthase component I: FOB90_05800; anthranilate synthase component II: FOB90_05795. Alternatively: Chorismate + L-Glutamine <=> Anthranilate + Pyruvate + L-Glutamate (R00986, EC 4.1.3.27). Catalysed by anthranilate synthase component I: FOB90_05800; anthranilate synthase component II: FOB90_05795.
2) Anthranilate => N-(5-Phospho-D-ribosyl)anthranilate. N-(5-Phospho-D-ribosyl)anthranilate + Diphosphate <=> Anthranilate + 5-Phospho-alpha-D-ribose 1-diphosphate (R01073, EC 2.4.2.18). Catalysed by anthranilate phosphoribosyltransferase: trpD (FOB90_05790).
3) N-(5-Phospho-D-ribosyl)anthranilate <=> 1-(2-Carboxyphenylamino)-1-deoxy-D-ribulose 5-phosphate (R03509, EC 5.3.1.24). Catalysed by phosphoribosylanthranilate isomerase: FOB90_05780.
4) 1-(2-Carboxyphenylamino)-1-deoxy-D-ribulose 5-phosphate => Indoleglycerol phosphate. 1-(2-Carboxyphenylamino)-1-deoxy-D-ribulose 5-phosphate <=> Indoleglycerol phosphate + CO2 + H2O (R03508, EC 4.1.1.48). Catalysed by indole-3-glycerol phosphate synthase: trpC (FOB90_05785).
5) Indoleglycerol phosphate => L-Tryptophan. L-Serine + Indoleglycerol phosphate <=> L-Tryptophan + D-Glyceraldehyde 3-phosphate + H2O (R02722, EC 4.2.1.20). Catalysed by tryptophan synthase alpha chain: trpA (FOB90_05770); tryptophan synthase beta chain: trpB (FOB90_05775).

[Cysteine biosynthesis, methionine => cysteine (module M00609, complete in this genome)]
1) L-Methionine => S-Adenosyl-L-methionine. Orthophosphate + Diphosphate + S-Adenosyl-L-methionine <=> ATP + L-Methionine + H2O (R00177, EC 2.5.1.6). Catalysed by S-adenosylmethionine synthetase: FOB90_02850.
2) S-Adenosyl-L-methionine <=> S-Adenosyl-L-homocysteine (R10404, EC 2.1.1.-). Catalysed by putative AdoMet-dependent methyltransferase: FOB90_06145.
3) S-Adenosyl-L-homocysteine => S-Ribosyl-L-homocysteine. S-Adenosyl-L-homocysteine + H2O <=> S-Ribosyl-L-homocysteine + Adenine (R00194, EC 3.2.2.9). Catalysed by adenosylhomocysteine nucleosidase: FOB90_01975.
4) S-Ribosyl-L-homocysteine => L-Homocysteine. S-Ribosyl-L-homocysteine <=> (S)-4,5-Dihydroxypentane-2,3-dione + L-Homocysteine (R01291, EC 4.4.1.21). Catalysed by S-ribosylhomocysteine lyase: FOB90_04335.
5) L-Homocysteine => L-Cystathionine. O-Acetyl-L-serine + L-Homocysteine <=> L-Cystathionine + Acetate (R10305, EC 2.5.1.134). Catalysed by cystathionine beta-synthase (O-acetyl-L-serine): FOB90_08360.
6) L-Cystathionine => L-Cysteine. L-Cystathionine + H2O <=> L-Cysteine + Ammonia + 2-Oxobutanoate (R01001, EC 4.4.1.1). Catalysed by cystathionine gamma-lyase / homocysteine desulfhydrase: FOB90_08365.

[Pentose phosphate pathway, non-oxidative phase, fructose-6P => ribose-5P (module M00007, complete in this genome)]
1) D-Fructose 6-phosphate + D-Glyceraldehyde 3-phosphate <=> D-Erythrose 4-phosphate + D-Xylulose 5-phosphate (R01067, EC 2.2.1.1). Catalysed by transketolase: tkt (FOB90_00520).
2) D-Erythrose 4-phosphate + D-Fructose 6-phosphate <=> Sedoheptulose 7-phosphate + D-Glyceraldehyde 3-phosphate. Sedoheptulose 7-phosphate + D-Glyceraldehyde 3-phosphate <=> D-Erythrose 4-phosphate + D-Fructose 6-phosphate (R08575, EC 2.2.1.2). Catalysed by transaldolase: FOB90_02820.
3) Sedoheptulose 7-phosphate + D-Glyceraldehyde 3-phosphate <=> D-Ribose 5-phosphate + D-Xylulose 5-phosphate (R01641, EC 2.2.1.1). Catalysed by transketolase: tkt.
4) D-Xylulose 5-phosphate <=> D-Ribulose 5-phosphate. D-Ribulose 5-phosphate <=> D-Xylulose 5-phosphate (R01529, EC 5.1.3.1). Catalysed by ribulose-phosphate 3-epimerase: FOB90_11800.
5) D-Ribulose 5-phosphate <=> D-Ribose 5-phosphate. D-Ribose 5-phosphate <=> D-Ribulose 5-phosphate (R01056, EC 5.3.1.6). Catalysed by ribose 5-phosphate isomerase A: FOB90_05210.

[Formaldehyde assimilation, ribulose monophosphate pathway (module M00345, complete in this genome)]
1) D-Ribulose 5-phosphate + Formaldehyde <=> D-arabino-Hex-3-ulose 6-phosphate (R05338, EC 4.1.2.43). Catalysed by 3-hexulose-6-phosphate synthase: hxlA (FOB90_09055).
2) D-arabino-Hex-3-ulose 6-phosphate <=> D-Fructose 6-phosphate (R05339, EC 5.3.1.27). Catalysed by 6-phospho-3-hexuloisomerase: hxlB (FOB90_09060).
3) D-Fructose 6-phosphate <=> D-Fructose 1,6-bisphosphate. ATP + D-Fructose 6-phosphate <=> ADP + D-Fructose 1,6-bisphosphate (R00756, EC 2.7.1.11). Catalysed by 6-phosphofructokinase 1: pfkA (FOB90_02405).
4) D-Fructose 1,6-bisphosphate <=> D-Glyceraldehyde 3-phosphate. D-Fructose 1,6-bisphosphate <=> Glycerone phosphate + D-Glyceraldehyde 3-phosphate (R01068, EC 4.1.2.13). Catalysed by fructose-bisphosphate aldolase, class I: FOB90_06405; fructose-bisphosphate aldolase, class II: FOB90_04280.

[Citrate cycle, first carbon oxidation, oxaloacetate => 2-oxoglutarate (module M00010, complete in this genome)]
1) Oxaloacetate + Acetyl-CoA => Citrate. Citrate + CoA <=> Acetyl-CoA + H2O + Oxaloacetate (R00351, EC 2.3.3.5). Catalysed by 2-methylcitrate synthase: FOB90_02395.
2) Citrate => Isocitrate. Citrate <=> cis-Aconitate + H2O (R01325, EC 4.2.1.3). Catalysed by aconitate hydratase A / 2-methylisocitrate dehydratase: acnA (FOB90_00560). Then: Isocitrate <=> cis-Aconitate + H2O (R01900, EC 4.2.1.3). Catalysed by aconitate hydratase A / 2-methylisocitrate dehydratase: acnA. Alternatively: Citrate <=> Isocitrate (R01324, EC 4.2.1.3). Catalysed by aconitate hydratase A / 2-methylisocitrate dehydratase: acnA.
3) Isocitrate => 2-Oxoglutarate. Isocitrate + NADP+ <=> Oxalosuccinate + NADPH + H+ (R01899, EC 1.1.1.42). Catalysed by isocitrate dehydrogenase: FOB90_02390. Then: Oxalosuccinate <=> 2-Oxoglutarate + CO2 (R00268, EC 1.1.1.42). Catalysed by isocitrate dehydrogenase: FOB90_02390. Alternatively: Isocitrate + NADP+ <=> 2-Oxoglutarate + CO2 + NADPH + H+ (R00267, EC 1.1.1.42). Catalysed by isocitrate dehydrogenase: FOB90_02390.

[Arginine biosynthesis, ornithine => arginine (module M00844, complete in this genome)]
1) Carbamoyl phosphate + L-Ornithine => L-Citrulline. Carbamoyl phosphate + L-Ornithine <=> Orthophosphate + L-Citrulline (R01398, EC 2.1.3.3). Catalysed by ornithine carbamoyltransferase: argF (FOB90_07115), argF (FOB90_07375).
2) L-Citrulline + L-Aspartate => N-(L-Arginino)succinate. ATP + L-Citrulline + L-Aspartate <=> AMP + Diphosphate + N-(L-Arginino)succinate (R01954, EC 6.3.4.5). Catalysed by argininosuccinate synthase: FOB90_10540.
3) N-(L-Arginino)succinate => L-Arginine + Fumarate. N-(L-Arginino)succinate <=> Fumarate + L-Arginine (R01086, EC 4.3.2.1). Catalysed by argininosuccinate lyase: argH (FOB90_10535).

[Cysteine biosynthesis, serine => cysteine (module M00021, complete in this genome)]
1) L-Serine => O-Acetyl-L-serine. L-Serine + Acetyl-CoA <=> O-Acetyl-L-serine + CoA (R00586, EC 2.3.1.30). Catalysed by serine O-acetyltransferase: cysE (FOB90_08850).
2) O-Acetyl-L-serine + Hydrogen sulfide => L-Cysteine. O-Acetyl-L-serine + Hydrogen sulfide <=> L-Cysteine + Acetate (R00897, EC 2.5.1.47). Catalysed by cysteine synthase: cysK (FOB90_08665).

[Lysine biosynthesis, acetyl-DAP pathway, aspartate => lysine (module M00525, partly present)]
1) L-Aspartate => 4-Phospho-L-aspartate. Reaction R00480 (FOB90_00450), as in step 1 of module M00017.
2) 4-Phospho-L-aspartate => L-Aspartate 4-semialdehyde. Reaction R02291 (FOB90_01010), as in step 2 of module M00017.
3) L-Aspartate 4-semialdehyde => (2S,4S)-4-Hydroxy-2,3,4,5-tetrahydrodipicolinate. L-Aspartate 4-semialdehyde + Pyruvate <=> (2S,4S)-4-Hydroxy-2,3,4,5-tetrahydrodipicolinate + H2O (R10147, EC 4.3.3.7). Catalysed by 4-hydroxy-tetrahydrodipicolinate synthase: FOB90_01015.
4) (2S,4S)-4-Hydroxy-2,3,4,5-tetrahydrodipicolinate => 2,3,4,5-Tetrahydrodipicolinate. 2,3,4,5-Tetrahydrodipicolinate + NAD+ + H2O <=> (2S,4S)-4-Hydroxy-2,3,4,5-tetrahydrodipicolinate + NADH + H+ (R04198, EC 1.17.1.8). Catalysed by 4-hydroxy-tetrahydrodipicolinate reductase: FOB90_01020. Alternatively: 2,3,4,5-Tetrahydrodipicolinate + NADP+ + H2O <=> (2S,4S)-4-Hydroxy-2,3,4,5-tetrahydrodipicolinate + NADPH + H+ (R04199, EC 1.17.1.8). Catalysed by 4-hydroxy-tetrahydrodipicolinate reductase: FOB90_01020.
5) 2,3,4,5-Tetrahydrodipicolinate => N-Acetyl-L-2-amino-6-oxopimelate. 2,3,4,5-Tetrahydrodipicolinate + Acetyl-CoA + H2O <=> N-Acetyl-L-2-amino-6-oxopimelate + CoA (R04364, EC 2.3.1.89). Catalysed by tetrahydrodipicolinate N-acetyltransferase: dapD (FOB90_01025).
6) N-Acetyl-L-2-amino-6-oxopimelate => N6-Acetyl-LL-2,6-diaminoheptanedioate. N6-Acetyl-LL-2,6-diaminoheptanedioate + 2-Oxoglutarate <=> N-Acetyl-L-2-amino-6-oxopimelate + L-Glutamate (R04467, EC 2.6.1.-). Catalysed by aminotransferase: FOB90_06695, FOB90_10940.
7) N6-Acetyl-LL-2,6-diaminoheptanedioate => LL-2,6-Diaminoheptanedioate. Reaction R02733. No gene is listed for this step.
8) LL-2,6-Diaminoheptanedioate => meso-2,6-Diaminoheptanedioate. Reaction R02735. No gene is listed for this step.
9) meso-2,6-Diaminoheptanedioate => L-Lysine. meso-2,6-Diaminoheptanedioate <=> L-Lysine + CO2 (R00451, EC 4.1.1.20). Catalysed by diaminopimelate decarboxylase: lysA (FOB90_01040).

[Histidine biosynthesis, PRPP => histidine (module M00026, partly present)]
1) 5-Phospho-alpha-D-ribose 1-diphosphate => 1-(5-Phospho-D-ribosyl)-ATP. 1-(5-Phospho-D-ribosyl)-ATP + Diphosphate <=> ATP + 5-Phospho-alpha-D-ribose 1-diphosphate (R01071, EC 2.4.2.17). Catalysed by ATP phosphoribosyltransferase: FOB90_06245.
2) 1-(5-Phospho-D-ribosyl)-ATP => Phosphoribosyl-AMP. 1-(5-Phospho-D-ribosyl)-ATP + H2O <=> Phosphoribosyl-AMP + Diphosphate (R04035, EC 3.6.1.31). Catalysed by phosphoribosyl-AMP cyclohydrolase / phosphoribosyl-ATP pyrophosphohydrolase: FOB90_06280.
3) Phosphoribosyl-AMP => 5-(5-Phospho-D-ribosylaminoformimino)-1-(5-phosphoribosyl)-imidazole-4-carboxamide. Phosphoribosyl-AMP + H2O <=> 5-(5-Phospho-D-ribosylaminoformimino)-1-(5-phosphoribosyl)-imidazole-4-carboxamide (R04037, EC 3.5.4.19). Catalysed by phosphoribosyl-AMP cyclohydrolase / phosphoribosyl-ATP pyrophosphohydrolase: FOB90_06280.
4) 5-(5-Phospho-D-ribosylaminoformimino)-1-(5-phosphoribosyl)-imidazole-4-carboxamide <=> N-(5'-Phospho-D-1'-ribulosylformimino)-5-amino-1-(5''-phospho-D-ribosyl)-4-imidazolecarboxamide (R04640, EC 5.3.1.16). Catalysed by phosphoribosylformimino-5-aminoimidazole carboxamide ribotide isomerase: FOB90_06270.
5) N-(5'-Phospho-D-1'-ribulosylformimino)-5-amino-1-(5''-phospho-D-ribosyl)-4-imidazolecarboxamide => D-erythro-1-(Imidazol-4-yl)glycerol 3-phosphate. N-(5'-Phospho-D-1'-ribulosylformimino)-5-amino-1-(5''-phospho-D-ribosyl)-4-imidazolecarboxamide + L-Glutamine <=> D-erythro-1-(Imidazol-4-yl)glycerol 3-phosphate + 1-(5'-Phosphoribosyl)-5-amino-4-imidazolecarboxamide + L-Glutamate (R04558, EC 4.3.2.10). Catalysed by imidazole glycerol-phosphate synthase subunit HisF: hisF (FOB90_06275); imidazole glycerol-phosphate synthase subunit HisH: hisH (FOB90_06265).
6) D-erythro-1-(Imidazol-4-yl)glycerol 3-phosphate => 3-(Imidazol-4-yl)-2-oxopropyl phosphate. D-erythro-1-(Imidazol-4-yl)glycerol 3-phosphate <=> 3-(Imidazol-4-yl)-2-oxopropyl phosphate + H2O (R03457, EC 4.2.1.19). Catalysed by imidazoleglycerol-phosphate dehydratase: hisB (FOB90_06260).
7) 3-(Imidazol-4-yl)-2-oxopropyl phosphate => L-Histidinol phosphate. L-Histidinol phosphate + 2-Oxoglutarate <=> 3-(Imidazol-4-yl)-2-oxopropyl phosphate + L-Glutamate (R03243, EC 2.6.1.9). Catalysed by histidinol-phosphate aminotransferase: FOB90_06255, hisC (FOB90_09890).
8) L-Histidinol phosphate => L-Histidinol. Reaction R03013. No gene is listed for this step.
9) L-Histidinol => L-Histidinal. L-Histidinol + NAD+ <=> L-Histidinal + NADH + H+ (R03012, EC 1.1.1.23). Catalysed by histidinol dehydrogenase: FOB90_06250.
10) L-Histidinal => L-Histidine. L-Histidinal + H2O + NAD+ <=> L-Histidine + NADH + H+ (R01163, EC 1.1.1.23). Catalysed by histidinol dehydrogenase: FOB90_06250.

[Phenylalanine biosynthesis, chorismate => phenylpyruvate => phenylalanine (module M00024, partly present)]
1) Chorismate <=> Prephenate (R01715, EC 5.4.99.5). Catalysed by chorismate mutase: FOB90_02185; 3-deoxy-7-phosphoheptulonate synthase / chorismate mutase: aroF.
2) Prephenate => Phenylpyruvate. Prephenate <=> Phenylpyruvate + H2O + CO2 (R01373, EC 4.2.1.51). Catalysed by prephenate dehydratase: FOB90_03680.
3) Phenylpyruvate => L-Phenylalanine. L-Phenylalanine + 2-Oxoglutarate <=> Phenylpyruvate + L-Glutamate (R00694, EC 2.6.1.9). Catalysed by histidinol-phosphate aminotransferase: FOB90_06255, hisC.

[Tyrosine biosynthesis, chorismate => HPP => tyrosine (module M00025, partly present)]
1) Chorismate => Prephenate. Reaction R01715 (FOB90_02185, aroF), as in step 1 of module M00024.
2) Prephenate => 3-(4-Hydroxyphenyl)pyruvate. Prephenate + NAD+ <=> 3-(4-Hydroxyphenyl)pyruvate + CO2 + NADH + H+ (R01728, EC 1.3.1.12). Catalysed by prephenate dehydrogenase: FOB90_00645.
3) 3-(4-Hydroxyphenyl)pyruvate => L-Tyrosine. L-Tyrosine + 2-Oxoglutarate <=> 3-(4-Hydroxyphenyl)pyruvate + L-Glutamate (R00734, EC 2.6.1.9). Catalysed by histidinol-phosphate aminotransferase: FOB90_06255, hisC.

[Isoleucine biosynthesis, pyruvate => 2-oxobutanoate (module M00535, partly present)]
1) Pyruvate => (R)-2-Methylmalate. Reaction R07399. No gene is listed for this step.
2) (R)-2-Methylmalate => 2-Methylmaleate. (R)-2-Methylmalate <=> 2-Methylmaleate + H2O (R03896, EC 4.2.1.35). Catalysed by 3-isopropylmalate/(R)-2-methylmalate dehydratase large subunit: leuC (FOB90_03930); 3-isopropylmalate/(R)-2-methylmalate dehydratase small subunit: leuD (FOB90_03935).
3) 2-Methylmaleate => D-erythro-3-Methylmalate. 2-Methylmaleate + H2O <=> D-erythro-3-Methylmalate (R03898, EC 4.2.1.35). Catalysed by 3-isopropylmalate/(R)-2-methylmalate dehydratase large subunit: leuC; 3-isopropylmalate/(R)-2-methylmalate dehydratase small subunit: leuD.
4) D-erythro-3-Methylmalate => 2-Oxobutanoate. 2-Oxobutanoate + CO2 + NADH + H+ <=> D-erythro-3-Methylmalate + NAD+ (R00994, EC 1.1.1.85). Catalysed by 3-isopropylmalate dehydrogenase: leuB (FOB90_03925).

[Further reactions]
* N-Succinyl-LL-2,6-diaminoheptanedioate => LL-2,6-Diaminoheptanedioate. N-Succinyl-LL-2,6-diaminoheptanedioate + H2O <=> Succinate + LL-2,6-Diaminoheptanedioate (R02734, EC 3.5.1.18). Catalysed by succinyl-diaminopimelate desuccinylase: pepV (FOB90_02690).
* L-Threonine => 2-Oxobutanoate. L-Threonine <=> 2-Oxobutanoate + Ammonia (R00996, EC 4.3.1.19). Catalysed by threonine dehydratase: ilvA (FOB90_03940), tdcB (FOB90_06810).
* L-Arginine => L-Ornithine + Urea. L-Arginine + H2O <=> L-Ornithine + Urea (R00551, EC 3.5.3.1). Catalysed by arginase: rocF (FOB90_04415).
* O-Phospho-L-homoserine => L-Threonine. O-Phospho-L-homoserine + H2O <=> L-Threonine + Orthophosphate (R01466, EC 4.2.3.1). Catalysed by threonine synthase: FOB90_00460.
* (S)-1-Pyrroline-5-carboxylate => L-Proline. L-Proline + NADP+ <=> (S)-1-Pyrroline-5-carboxylate + NADPH + H+ (R01251, EC 1.5.1.2). Catalysed by pyrroline-5-carboxylate reductase: proC (FOB90_01470).
* 3-Phospho-D-glycerate <=> 3-Phosphonooxypyruvate. 3-Phospho-D-glycerate + NAD+ <=> 3-Phosphonooxypyruvate + NADH + H+ (R01513, EC 1.1.1.95). Catalysed by D-3-phosphoglycerate dehydrogenase / 2-oxoglutarate reductase: FOB90_02550.
* L-Arogenate => L-Phenylalanine. L-Arogenate <=> L-Phenylalanine + H2O + CO2 (R00691, EC 4.2.1.51). Catalysed by prephenate dehydratase: FOB90_03680.
* D-Ribose 5-phosphate => 5-Phospho-alpha-D-ribose 1-diphosphate. ATP + D-Ribose 5-phosphate <=> AMP + 5-Phospho-alpha-D-ribose 1-diphosphate (R01049, EC 2.7.6.1). Catalysed by ribose-phosphate pyrophosphokinase: FOB90_08600.
* Pyruvate => Oxaloacetate. ATP + Pyruvate + HCO3- <=> ADP + Orthophosphate + Oxaloacetate (R00344, EC 6.4.1.1). Catalysed by pyruvate carboxylase: FOB90_11345.
* 3-Methyl-2-oxobutanoic acid => alpha-Isopropylmalate. alpha-Isopropylmalate + CoA <=> Acetyl-CoA + 3-Methyl-2-oxobutanoic acid + H2O (R01213, EC 2.3.3.13). Catalysed by 2-isopropylmalate synthase: FOB90_03920.
* alpha-Isopropylmalate => (2R,3S)-3-Isopropylmalate. (2R,3S)-3-Isopropylmalate <=> alpha-Isopropylmalate (R10170, EC 4.2.1.33). Catalysed by 3-isopropylmalate/(R)-2-methylmalate dehydratase large subunit: leuC; 3-isopropylmalate/(R)-2-methylmalate dehydratase small subunit: leuD.
* (2R,3S)-3-Isopropylmalate => 4-Methyl-2-oxopentanoate. (2R,3S)-3-Isopropylmalate + NAD+ <=> 4-Methyl-2-oxopentanoate + CO2 + NADH + H+ (R10052, EC 1.1.1.85). Catalysed by 3-isopropylmalate dehydrogenase: leuB.
* L-Glutamate => L-Glutamine. ATP + L-Glutamate + Ammonia <=> ADP + Orthophosphate + L-Glutamine (R00253, EC 6.3.1.2). Catalysed by glutamine synthetase: glnA (FOB90_00315).
* L-Glutamine => L-Glutamate. 2 L-Glutamate + NADP+ <=> L-Glutamine + 2-Oxoglutarate + NADPH + H+ (R00114, EC 1.4.1.13). Catalysed by glutamate synthase (NADPH) large chain: gltB (FOB90_08415); glutamate synthase (NADPH) small chain: gltD (FOB90_08420).
* Glycine <=> L-Serine. 5,10-Methylenetetrahydrofolate + Glycine + H2O <=> Tetrahydrofolate + L-Serine (R00945, EC 2.1.2.1). Catalysed by glycine hydroxymethyltransferase: FOB90_04220.
* L-Serine => Pyruvate. L-Serine <=> Pyruvate + Ammonia (R00220, EC 4.3.1.17, 4.3.1.19). Catalysed by L-serine dehydratase: sdaAB (FOB90_05615), sdaAA (FOB90_05620), sdaAB (FOB90_11825), sdaAA (FOB90_11830); threonine dehydratase: ilvA, tdcB.
* (S)-1-Pyrroline-5-carboxylate => L-Proline. L-Proline + NAD+ <=> (S)-1-Pyrroline-5-carboxylate + NADH + H+ (R01248, EC 1.5.1.2). Catalysed by pyrroline-5-carboxylate reductase: proC.
* O-Phospho-L-serine => L-Cysteine. O-Phospho-L-serine + Hydrogen sulfide <=> L-Cysteine + Orthophosphate (R07274, EC 2.5.1.47). Catalysed by cysteine synthase: cysK.
* L-Histidinol => L-Histidine. L-Histidinol + 2 NAD+ + H2O <=> L-Histidine + 2 NADH + 2 H+ (R01158, EC 1.1.1.23). Catalysed by histidinol dehydrogenase: FOB90_06250.
* L-Leucine <=> 4-Methyl-2-oxopentanoate. L-Leucine + 2-Oxoglutarate <=> 4-Methyl-2-oxopentanoate + L-Glutamate (R01090, EC 2.6.1.42). Catalysed by branched-chain amino acid aminotransferase: FOB90_08990.

[Modules complete in this genome]
* Valine/isoleucine biosynthesis, pyruvate => valine / 2-oxobutanoate => isoleucine (M00019)
* Cysteine biosynthesis, serine => cysteine (M00021)
* Shikimate pathway, phosphoenolpyruvate + erythrose-4P => chorismate (M00022)
* Tryptophan biosynthesis, chorismate => tryptophan (M00023)
* Formaldehyde assimilation, ribulose monophosphate pathway (M00345)
* Citrate cycle, first carbon oxidation, oxaloacetate => 2-oxoglutarate (M00010)
* Glycolysis, core module involving three-carbon compounds (M00002)
* PRPP biosynthesis, ribose-5P => PRPP (M00005)
* Pentose phosphate pathway, non-oxidative phase, fructose-6P => ribose-5P (M00007)
* Methionine biosynthesis, aspartate => homoserine => methionine (M00017)
* Threonine biosynthesis, aspartate => homoserine => threonine (M00018)
* Isoleucine biosynthesis, threonine => 2-oxobutanoate => isoleucine (M00570)
* Pentose phosphate pathway, archaea, fructose-6P => ribose-5P (M00580)
* Leucine biosynthesis, 2-oxoisovalerate => 2-oxoisocaproate (M00432)
* Cysteine biosynthesis, methionine => cysteine (M00609)
* Arginine biosynthesis, ornithine => arginine (M00844)
